A KEGG organism pathway
Organism: Bacillus amyloliquefaciens LL3 (Prokaryotes > Bacteria > Bacilli > Bacillus)
Derived from the reference map by orthology, which does not show that the pathway is active here.

[Reactions]
L-Tyrosine <=> 3-(4-Hydroxyphenyl)pyruvate. L-Tyrosine + 2-Oxoglutarate <=> 3-(4-Hydroxyphenyl)pyruvate + L-Glutamate (R00734, EC 2.6.1.1, 2.6.1.9). Catalysed by aspartate aminotransferase: aspB (LL3_02418); histidinol-phosphate aminotransferase: hisC (LL3_02447); aspartate aminotransferase: yhdR (LL3_01036).
4-Hydroxyphenylacetate => 3,4-Dihydroxyphenylacetate. 4-Hydroxyphenylacetate + Oxygen + NADH + H+ <=> 3,4-Dihydroxyphenylacetate + NAD+ + H2O (R02698, EC 1.14.14.9). Catalysed by 4-hydroxyphenylacetate 3-monooxygenase: yoaI (LL3_00211).
Succinate semialdehyde => Succinate. Succinate semialdehyde + NAD+ + H2O <=> Succinate + NADH + H+ (R00713, EC 1.2.1.16). Catalysed by succinate-semialdehyde dehydrogenase / glutarate-semialdehyde dehydrogenase: gabD (LL3_00374).
Succinate semialdehyde => Succinate. Succinate semialdehyde + NADP+ + H2O <=> Succinate + NADPH + H+ (R00714, EC 1.2.1.16, 1.2.1.79). Catalysed by succinate-semialdehyde dehydrogenase / glutarate-semialdehyde dehydrogenase: gabD.
3-Hydroxyphenylacetate => 3,4-Dihydroxyphenylacetate. 3-Hydroxyphenylacetate + Oxygen + NADH + H+ <=> 3,4-Dihydroxyphenylacetate + NAD+ + H2O (R03299, EC 1.14.14.9). Catalysed by 4-hydroxyphenylacetate 3-monooxygenase: yoaI.
3,4-Dihydroxyphenylethyleneglycol <=> 3,4-Dihydroxymandelaldehyde. 3,4-Dihydroxyphenylethyleneglycol + NAD+ <=> 3,4-Dihydroxymandelaldehyde + NADH + H+ (R04880, EC 1.1.1.1). Catalysed by S-(hydroxymethyl)glutathione dehydrogenase / alcohol dehydrogenase: LL3_00311, adhB (LL3_00523); alcohol dehydrogenase, propanol-preferring: LL3_01930.

[Compounds on the reference map, across all species]
Pyruvate; Succinate; L-Tyrosine; Fumarate; Phenol; Acetoacetate; Succinate semialdehyde; 3,4-Dihydroxy-L-phenylalanine; Tyramine; Hydroquinone; Homogentisate; L-Noradrenaline; 2,5-Dihydroxybenzoate; 4-Hydroxyphenylacetate; L-Adrenaline; 4-Coumarate; Dopaquinone; 4-Maleylacetoacetate; 3,5-Diiodo-L-tyrosine; 4-Fumarylacetoacetate; 3,4-Dihydroxyphenylacetate; 3-(4-Hydroxyphenyl)pyruvate; Maleic acid; L-Dopachrome; Thyroxine; Rosmarinate; Maleylpyruvate; N-Methyltyramine; Triiodothyronine; 3-Fumarylpyruvate; 3-Iodo-L-tyrosine; 2-Oxohept-3-enedioate; 4-Chlorophenylacetate; Dopamine; 4-Hydroxyphenylacetaldehyde; (R)-3-(4-Hydroxyphenyl)lactate; 3,4-Dihydroxyphenylacetaldehyde; 3-(3,4-Dihydroxyphenyl)pyruvate; 5-Carboxy-2-oxohept-3-enedioate; 5,6-Dihydroxyindole-2-carboxylate; 5-Carboxymethyl-2-hydroxymuconate; 3-Amino-3-(4-hydroxyphenyl)propanoate; 2-Hydroxy-5-carboxymethylmuconate semialdehyde; 4-(L-Alanin-3-yl)-2-hydroxy-cis,cis-muconate 6-semialdehyde; 5-(L-Alanin-3-yl)-2-hydroxy-cis,cis-muconate 6-semialdehyde; 4-Hydroxyphenylacetyl-CoA; 2-Hydroxy-3-(4-hydroxyphenyl)propenoate; 3,4-Dihydroxyphenylethyleneglycol; 3,4-Dihydroxymandelaldehyde; 5,6-Dihydroxyindole; Indole-5,6-quinone; 3,4-Dihydroxymandelate; 3-Methoxy-4-hydroxyphenylacetaldehyde; Homovanillate; 3-Methoxy-4-hydroxyphenylglycolaldehyde; 3-Methoxy-4-hydroxymandelate; Gentisate aldehyde; 3-Methoxytyramine; L-Metanephrine; L-Normetanephrine; 3-Hydroxyphenylacetate; 3-Methoxy-4-hydroxyphenylethyleneglycol; 4-Hydroxyphenylacetylglutamic acid; p-Hydroxyphenylacetylglycine; 2-Hydroxyhepta-2,4-dienedioate; 2-Carboxy-2,3-dihydro-5,6-dihydroxyindole; 4-Hydroxyphenylethanol; Salidroside; Stizolobate; Stizolobinate; Hordenine; 2,4-Dihydroxyhept-2-enedioate; 3,4-Dihydroxyphenylpropanoate; Cysteinyldopa; Phaeomelanin; Eumelanin; 5,6-Indolequinone-2-carboxylic acid; (R)-3-(3,4-Dihydroxyphenyl)lactate

The pathway described above: Tyrosine metabolism - Bacillus amyloliquefaciens LL3
KEGG pathway bql00350
Class: Metabolism > Amino acid metabolism

[Related pathways]
Citrate cycle (TCA cycle); Phenylalanine metabolism; Phenylalanine, tyrosine and tryptophan biosynthesis; Pyruvate metabolism; Butanoate metabolism
